1950876.0 (lanl/friendlyNets): Biotin metabolism
Organism: Clostridiales bacterium UBA4224
4 reactions and 1 gene.
The model file names no subsystems; reactions are grouped by the subsystem or pathway that their identifiers have in BiGG, VMH, KEGG or MetaCyc, so a group may be only a fragment of its pathway.

- BIOT + ATP -> PPi + Biotinyl-5-AMP in the cytosol. Biotin:CoA ligase (AMP-forming) (EC 6.2.1.11, 6.3.4.10, 6.3.4.11), encoded by MCX7951960.1.
- Biotinyl-5-AMP + Apo-[carboxylase] <-> AMP + H+ + Holo-[carboxylase] in the cytosol. Biotinyl-5'-AMP:apo-[carboxylase] ligase (AMP-forming) (EC 6.3.4.10, 6.3.4.11, 6.3.4.15), encoded by MCX7951960.1.
- 8-Amino-7-oxononanoate + S-Adenosyl-L-methionine -> 7-8-Diaminononanoate + S-Adenosyl-4-methylthio-2-oxobutanoate in the cytosol. S-Adenosyl-L-methionine:8-amino-7-oxononanoate aminotransferase (EC 2.6.1.62), no gene assigned.
- ATP + CO2 + 7-8-Diaminononanoate -> ADP + Phosphate + 3 H+ + Dethiobiotin in the cytosol. 7,8-Diaminononanoate:carbon-dioxide cyclo-ligase (EC 6.3.3.3), no gene assigned.